Pyrimidine metabolism in Lactiplantibacillus plantarum
Subsystem of Lactobacillus plantarum strain Nizo3894 (Tjmoutinho/Lactobacillus), a genome-scale metabolic model of Lactiplantibacillus plantarum. It holds 42 reactions and 43 genes.
The model file names no subsystems; reactions are grouped by the subsystem or pathway that their identifiers have in BiGG, VMH, KEGG or MetaCyc, so a group may be only a fragment of its pathway.

- ATP + CMP + H+ <=> ADP + CDP in the cytosol. ATP:CMP phosphotransferase (EC 2.7.4.14, 2.7.4.25), encoded by 1590_._223_._peg_._1153.
- CDP + trdrd => H2O + dCDP + trdox in the cytosol. 2'-Deoxycytidine diphosphate:oxidized-thioredoxin 2'-oxidoreductase (EC 1.17.4.1), encoded by (1590_._223_._peg_._1900 or 1590_._223_._peg_._903) and (1590_._223_._peg_._592 or 1590_._223_._peg_._905 or 1590_._223_._peg_._906) and (1590_._223_._peg_._593 or 1590_._223_._peg_._904).
- ATP + dCDP <=> ADP + dCTP in the cytosol. ATP:dCDP phosphotransferase (EC 2.7.4.6), encoded by 1590_._223_._peg_._266.
- ATP + H+ + dCMP <=> ADP + dCDP in the cytosol. ATP:dCMP phosphotransferase (EC 2.7.4.14, 2.7.4.25), encoded by 1590_._223_._peg_._1153.
- NADPH + H+ + trdox <=> NADP + trdrd in the cytosol. NADPH:oxidized-thioredoxin oxidoreductase (EC 1.6.4.5, 1.8.1.9), encoded by 1590_._223_._peg_._1834 or 1590_._223_._peg_._2055.
- CTP + trdrd => H2O + dCTP + trdox in the cytosol. 2'-Deoxyuridine 5'-triphosphate:oxydized-thioredoxin 2'-oxidoreductase (EC 1.17.4.2), encoded by 1590_._223_._peg_._2546.
- UTP + trdrd => H2O + dUTP + trdox in the cytosol. 2'-Deoxyuridine 5'-triphosphate:oxydized-thioredoxin 2'-oxidoreductase (EC 1.17.4.2), encoded by 1590_._223_._peg_._2546.
- ATP + dUDP <=> ADP + dUTP in the cytosol. ATP:dUDP phosphotransferase (EC 2.7.4.6), encoded by 1590_._223_._peg_._266.
- H2O + dUTP => PPi + 2 H+ + dUMP in the cytosol. dUTP nucleotidohydrolase (EC 3.6.1.19, 3.6.1.23), encoded by 1590_._223_._peg_._570 or 1590_._223_._peg_._2803.
- ATP + Deoxyuridine <=> ADP + H+ + dUMP in the cytosol. ATP:deoxyuridine 5'-phosphotransferase (EC 2.7.1.21), encoded by 1590_._223_._peg_._1668.
- ATP + H+ + dUMP <=> ADP + dUDP in the cytosol. ATP:dUMP phosphotransferase (EC 2.7.4.4, 2.7.4.9), encoded by 1590_._223_._peg_._1393.
- 5-10-Methylenetetrahydrofolate + dUMP => dTMP + Dihydrofolate in the cytosol. 5,10-Methylenetetrahydrofolate:dUMP C-methyltransferase (EC 2.1.1.45), encoded by 1590_._223_._peg_._1164.
- ATP + Thymidine <=> ADP + H+ + dTMP in the cytosol. ATP:thymidine 5'-phosphotransferase (EC 2.7.1.21), encoded by 1590_._223_._peg_._1668.
- ATP + H+ + dTMP <=> ADP + dTDP in the cytosol. ATP:dTMP phosphotransferase (EC 2.7.4.12, 2.7.4.13, 2.7.4.9), encoded by 1590_._223_._peg_._606.
- ATP + dTDP <=> ADP + TTP in the cytosol. ATP:dTDP phosphotransferase (EC 2.7.4.6), encoded by 1590_._223_._peg_._266.
- UDP + trdrd => H2O + dUDP + trdox in the cytosol. 2'-Deoxyuridine 5'-diphosphate:oxidized-thioredoxin 2'-oxidoreductase (EC 1.17.4.1), encoded by (1590_._223_._peg_._1900 or 1590_._223_._peg_._903) and (1590_._223_._peg_._592 or 1590_._223_._peg_._905 or 1590_._223_._peg_._906) and (1590_._223_._peg_._593 or 1590_._223_._peg_._904).
- ATP + CDP <=> ADP + CTP in the cytosol. ATP:CDP phosphotransferase (EC 2.7.4.6), encoded by 1590_._223_._peg_._266.
- ATP + NH3 + UTP <=> ADP + Phosphate + CTP + 2 H+ in the cytosol. UTP:ammonia ligase(ADP-forming) (EC 6.3.4.2), encoded by 1590_._223_._peg_._481 or 1590_._223_._peg_._2068.
- H2O + H+ + dCMP => NH3 + dUMP in the cytosol. dCMP aminohydrolase (EC 3.5.4.12), encoded by 1590_._223_._peg_._800.
- PRPP + Orotate => PPi + H+ + Orotidylic acid in the cytosol. Orotidine-5'-phosphate:diphosphate phospho-alpha-D-ribosyl-transferase (EC 2.4.2.10), encoded by 1590_._223_._peg_._1919 or 1590_._223_._peg_._1940.
- H+ + Orotidylic acid => CO2 + UMP in the cytosol. orotidine-5'-phosphate carboxy-lyase (UMP-forming) (EC 4.1.1.23), encoded by 1590_._223_._peg_._1920.
- GTP + Uridine <=> GDP + H+ + UMP in the cytosol. GTP:uridine 5'-phosphotransferase (EC 2.7.1.48), encoded by 1590_._223_._peg_._1440.
- ATP + H+ + UMP <=> ADP + UDP in the cytosol. ATP:UMP phosphotransferase (EC 2.7.4.14, 2.7.4.22, 2.7.4.4), encoded by 1590_._223_._peg_._2309 or 1590_._223_._peg_._1393.
- ATP + Uridine <=> ADP + H+ + UMP in the cytosol. ATP:uridine 5'-phosphotransferase (EC 2.7.1.48), encoded by 1590_._223_._peg_._1440.
- ITP + Uridine <=> H+ + IDP + UMP in the cytosol. ITP:uridine 5'-phosphotransferase (EC 2.7.1.48), encoded by 1590_._223_._peg_._1440.
- ITP + Cytidine <=> CMP + H+ + IDP in the cytosol. ITP:cytidine 5'-phosphotransferase (EC 2.7.1.48), encoded by 1590_._223_._peg_._1153.
- H2O + S-Dihydroorotate <=> H+ + N-Carbamoyl-L-aspartate in the cytosol. (S)-Dihydroorotate amidohydrolase (EC 3.5.2.3), encoded by 1590_._223_._peg_._1924.
- GTP + Cytidine <=> GDP + CMP + H+ in the cytosol. GTP:cytidine 5'-phosphotransferase (EC 2.7.1.-, 2.7.1.48), encoded by 1590_._223_._peg_._1440.
- H2O + 2',3'-Cyclic CMP => H+ + 3'-CMP in the cytosol. 2',3'-Cyclic CMP 3'-nucleotidohydrolase (EC 3.1.4.16), encoded by 1590_._223_._peg_._2809.
- NAD + Hydrouracil <=> NADH + H+ + Uracil in the cytosol. 5,6-Dihydrouracil:NAD+ oxidoreductase (EC 1.3.1.1), encoded by 1590_._223_._peg_._1036.
- Uracil + ribose-5-phosphate => H2O + Pseudouridine 5'-phosphate in the cytosol. uracil hydro-lyase (adding D-ribose 5-phosphate;pseudouridine-5'-phosphate-forming) (EC 3.2.-.-, 4.2.1.70), encoded by 1590_._223_._peg_._1148 and 1590_._223_._peg_._1240 and 1590_._223_._peg_._3150.
- Uracil + PRPP => PPi + H+ + UMP in the cytosol. UMP:diphosphate phospho-alpha-D-ribosyltransferase (EC 2.4.2.9), encoded by (1590_._223_._peg_._1239 or 1590_._223_._peg_._1926) and 1590_._223_._peg_._1663.
- H2O + 2',3'-Cyclic UMP => H+ + 3'-UMP in the cytosol. 2',3'-Cyclic UMP 3'-nucleotidohydrolase (EC 3.1.4.16), encoded by 1590_._223_._peg_._2809.
- H2O + 2 ATP + L-Glutamine + H2CO3 => 2 ADP + Phosphate + L-Glutamate + 2 H+ + Carbamoylphosphate in the cytosol. hydrogen-carbonate:L-glutamine amido-ligase (ADP-forming, carbamate-phosphorylating) (EC 6.3.5.5), encoded by (1590_._223_._peg_._1237 or 1590_._223_._peg_._1922 or 1590_._223_._peg_._504) and (1590_._223_._peg_._1238 or 1590_._223_._peg_._1923 or 1590_._223_._peg_._505).
- L-Aspartate + Carbamoylphosphate => Phosphate + H+ + N-Carbamoyl-L-aspartate in the cytosol. Carbamoyl-phosphate:L-aspartate carbamoyltransferase (EC 2.1.3.2), encoded by 1590_._223_._peg_._1925.
- ATP + Cytidine <=> ADP + CMP + H+ in the cytosol. ATP:cytidine 5'-phosphotransferase (EC 2.7.1.-, 2.7.1.213, 2.7.1.48), encoded by 1590_._223_._peg_._1440.
- H2O + H+ + Deoxycytidine => NH3 + Deoxyuridine in the cytosol. Deoxycytidine aminohydrolase (EC 3.5.4.14, 3.5.4.5), encoded by 1590_._223_._peg_._1405.
- H2O + H+ + Cytidine => NH3 + Uridine in the cytosol. Cytidine aminohydrolase (EC 3.5.4.5), encoded by 1590_._223_._peg_._1405.
- NAD + Dihydrothymine <=> NADH + H+ + Thymine in the cytosol. 5,6-Dihydrothymine:NAD+ oxidoreductase (EC 1.3.1.1), encoded by 1590_._223_._peg_._1036.
- ATP + UDP <=> ADP + UTP in the cytosol. ATP:UDP phosphotransferase (EC 2.7.4.6), encoded by 1590_._223_._peg_._266.
- H2O + ATP + L-Glutamine + UTP => ADP + Phosphate + L-Glutamate + CTP + 2 H+ in the cytosol. UTP:L-glutamine amido-ligase (ADP-forming) (EC 6.3.4.2), encoded by 1590_._223_._peg_._481 or 1590_._223_._peg_._2068.
- UTP + Cytidine <=> UDP + CMP + H+ in the cytosol. UTP:cytidine 5'-phosphotransferase (EC 2.7.1.48), encoded by 1590_._223_._peg_._1440.

Genes: 1590_._223_._peg_._1153, 1590_._223_._peg_._266, 1590_._223_._peg_._2546, 1590_._223_._peg_._1920, 1590_._223_._peg_._800, 1590_._223_._peg_._1919, 1590_._223_._peg_._1940, 1590_._223_._peg_._1924, 1590_._223_._peg_._1440, 1590_._223_._peg_._2809, 1590_._223_._peg_._1668, 1590_._223_._peg_._1036, 1590_._223_._peg_._1148, 1590_._223_._peg_._1240, 1590_._223_._peg_._3150, 1590_._223_._peg_._1239, 1590_._223_._peg_._1926, 1590_._223_._peg_._1663, 1590_._223_._peg_._481, 1590_._223_._peg_._2068, 1590_._223_._peg_._1925, 1590_._223_._peg_._1237, 1590_._223_._peg_._1922, 1590_._223_._peg_._504, 1590_._223_._peg_._1238, 1590_._223_._peg_._1923, 1590_._223_._peg_._505, 1590_._223_._peg_._1393, 1590_._223_._peg_._1405, 1590_._223_._peg_._1900, 1590_._223_._peg_._903, 1590_._223_._peg_._592, 1590_._223_._peg_._905, 1590_._223_._peg_._906, 1590_._223_._peg_._593, 1590_._223_._peg_._904, 1590_._223_._peg_._2309, 1590_._223_._peg_._570, 1590_._223_._peg_._2803, 1590_._223_._peg_._606, 1590_._223_._peg_._1834, 1590_._223_._peg_._2055, 1590_._223_._peg_._1164